One subsystem of Listeria_monocytogenes_SLCC_2540 (opencobra/cobratoolbox), a genome-scale metabolic model of Listeria monocytogenes: 19 reactions and 20 genes.

reaction | equation | compartment | EC | gene rule | PMID
L-2-amino-3-oxobutanoate decarboxylation (spontaneous) | H+ + L-2-amino-3-oxobutanoic acid → CO2 + ammonioacetone | cytosol | 1.1.1.381 | - | -
aspartate kinase, irreversible | ATP + L-aspartate(1-) → ADP + 4-Phospho-L-aspartate | cytosol | - | 879089.6.peg.1220 or 879089.6.peg.1516 or 879089.6.peg.2409 | -
aspartate-semialdehyde dehydrogenase | NADP+ + phosphate + L-Aspartate 4-semialdehyde ⇌ H+ + NADPH + 4-Phospho-L-aspartate | cytosol | 1.2.1.11 | 879089.6.peg.1517 | -
glycerate dehydrogenase | H+ + NADH + 3-hydroxypyruvate ⇌ NAD+ + D-glycerate | cytosol | - | 879089.6.peg.88 | -
Glycerate dehydrogenase (NADP) | H+ + NADPH + 3-hydroxypyruvate ⇌ NADP+ + D-glycerate | cytosol | - | 879089.6.peg.88 | -
homoserine dehydrogenase (NADH) | NAD+ + L-homoserine ⇌ H+ + NADH + L-Aspartate 4-semialdehyde | cytosol | - | 879089.6.peg.2585 | -
homoserine dehydrogenase (NADPH) | NADP+ + L-homoserine ⇌ H+ + NADPH + L-Aspartate 4-semialdehyde | cytosol | 1.1.1.3 | 879089.6.peg.2585 | -
homoserine kinase | ATP + L-homoserine → H+ + ADP + O-phosphonato-L-homoserine(2-) | cytosol | 2.7.1.39 | 879089.6.peg.195 or 879089.6.peg.2583 | -
threonine synthase | H2O + O-phosphonato-L-homoserine(2-) → phosphate + L-threonine | cytosol | 4.2.3.1 | 879089.6.peg.2584 | -
Threonine Aldolase | L-threonine ⇌ acetaldehyde + Glycine | cytosol | - | 879089.6.peg.320 | -
glycine-cleavage complex | H+ + Glycine + Lipoylprotein → CO2 + S-Aminomethyldihydrolipoylprotein | cytosol | 1.4.4.2 | 879089.6.peg.1399 or 879089.6.peg.1400 | -
glycine cleavage complex | 5,6,7,8-Tetrahydrofolate + S-Aminomethyldihydrolipoylprotein → Ammonium + Dihydrolipolprotein + 5,10-Methylenetetrahydrofolate | cytosol | 2.1.2.10 | 879089.6.peg.2460 and 879089.6.peg.1398 | -
glycine-cleavage complex | NAD+ + Dihydrolipolprotein → H+ + NADH + Lipoylprotein | cytosol | 1.8.1.4 | (879089.6.peg.2460 and 879089.6.peg.1399 and 879089.6.peg.1400) or (879089.6.peg.2460) | -
glycine hydroxymethyltransferase, reversible | 5,6,7,8-Tetrahydrofolate + L-serine ⇌ H2O + Glycine + 5,10-Methylenetetrahydrofolate | cytosol | 2.1.2.1 | 879089.6.peg.2577 | -
L-threonine deaminase | L-threonine → 2-Oxobutanoate + Ammonium | cytosol | 4.3.1.19 | 879089.6.peg.2066 | -
3-Phospho-D-glycerateNAD+ 2-oxidoreductase | NAD+ + 3-Phospho-D-glycerate ⇌ H+ + NADH + 3-phosphonatooxypyruvate(3-) | cytosol | - | 879089.6.peg.1767 or 879089.6.peg.2876 | -
phosphoserine transaminase | L-glutamate(1-) + 3-phosphonatooxypyruvate(3-) → 2-Oxoglutarate + O-Phospho-L-serine | cytosol | 2.6.1.52 | 879089.6.peg.2877 | -
phosphoserine phosphatase (L-serine) | H2O + O-Phospho-L-serine → phosphate + L-serine | cytosol | 3.1.3.3 | 879089.6.peg.895 | -
phosphoserine phosphatase (d_Serine) | H2O + D-O-Phosphoserine → phosphate + D-serine | cytosol | 3.1.3.3 | 879089.6.peg.895 | -

Genes: 879089.6.peg.1517, 879089.6.peg.1220, 879089.6.peg.1516, 879089.6.peg.2409, 879089.6.peg.1399, 879089.6.peg.1400, 879089.6.peg.2460, 879089.6.peg.1398, 879089.6.peg.2577, 879089.6.peg.88, 879089.6.peg.2585, 879089.6.peg.195, 879089.6.peg.2583, 879089.6.peg.1767, 879089.6.peg.2876, 879089.6.peg.2877, 879089.6.peg.895, 879089.6.peg.320, 879089.6.peg.2066, 879089.6.peg.2584

Subsystem: Glycine, serine, alanine and threonine metabolism